One subsystem of Lactobacillus ingluviei DSM 15946 (Tjmoutinho/Lactobacillus), a genome-scale metabolic model of Limosilactobacillus ingluviei DSM 15946: 5 reactions and 5 genes.
The model file names no subsystems; reactions are grouped by the subsystem or pathway that their identifiers have in BiGG, VMH, KEGG or MetaCyc, so a group may be only a fragment of its pathway.

1. beta-Alanyl-N(pai)-methyl-L-histidine hydrolase, EC 3.4.13.20, 3.4.13.5
   H2O + Anserine <=> beta-Alanine + 1-Methylhistidine  (cytosol)
   Genes: 1423760_._3_._peg_._545

2. N-Formyl-L-aspartate amidohydrolase, EC 3.5.1.15, 3.5.1.8
   H2O + N-Formyl-L-aspartate <=> L-Aspartate + Formate  (cytosol)
   Genes: 1423760_._3_._peg_._1286

3. N-Formimino-L-glutamate formiminohydrolase, EC 3.5.3.8
   L-Glutamate + Formamide => H2O + N-Formimino-L-glutamate  (cytosol)
   Genes: 1423760_._3_._peg_._1350

4. 5-Formiminotetrahydrofolate:L-glutamate N-formiminotransferase, EC 2.1.2.5
   L-Glutamate + 5-Formiminotetrahydrofolate <=> Tetrahydrofolate + N-Formimino-L-glutamate  (cytosol)
   Genes: 1423760_._3_._peg_._1239

5. D-erythro-1-(Imidazol-4-yl)glycerol 3-phosphate hydro-lyase, EC 4.2.1.19
   D-erythro-imidazol-glycerol-phosphate => H2O + imidazole acetol-phosphate  (cytosol)
   Genes: 1423760_._3_._peg_._788

Subsystem: Histidine metabolism